Gut microbiome atlas model msp_0221: Ascorbate and aldarate metabolism
Organism: Acidaminococcus intestini (metagenomic species pangenome msp_0221)
6 reactions.
The model file names no subsystems; reactions are grouped by the subsystem or pathway that their identifiers have in BiGG, VMH, KEGG or MetaCyc, so a group may be only a fragment of its pathway.

1. D-Glucuronolactone:NAD+ oxidoreductase, EC 1.2.1.3
   2 H2O + NAD + Glucurone -> NADH + 3 H+ + D-Glucarate  (cytosol)

2. D-Glucarate hydro-lyase, EC 4.2.1.40
   D-Glucarate -> H2O + 5-Dehydro-4-deoxy-D-glucarate  (cytosol)

3. D-glucarate hydro-lyase, EC 4.2.1.40
   D-Glucarate -> H2O + 2-Dehydro-3-deoxy-D-glucarate  (cytosol)

4. D-galactarate hydro-lyase, EC 4.2.1.42
   D-Mucic acid -> H2O + 5-Dehydro-4-deoxy-D-glucarate  (cytosol)

5. rxn07489, EC 3.1.3.-
   H2O + L-Galactose 1-phosphate -> Phosphate + H+ + L-Galactose  (cytosol)

6. L-ascorbate 6-phosphate lactonase, EC 3.1.1.-
   H2O + L-Ascorbate 6-phosphate -> 3-keto-L-gulonate-6-phosphate  (cytosol)